Pathway: Metabolic pathways - Deinococcus actinosclerus (part 5 of 6)
KEGG pathway dab01100
Organism: Deinococcus actinosclerus (Prokaryotes > Bacteria > Deinococcota > Deinococcus)
Projected from a reference pathway through KEGG orthologs, so not all of it need apply to this organism.

Further reactions:
* Acetate <=> Acetyl adenylate. ATP + Acetate <=> Diphosphate + Acetyl adenylate (R00316, EC 6.2.1.1). Catalysed by acetyl-CoA synthetase: AUC44_03350, AUC44_13245, AUC44_15235.
* Acetyl adenylate <=> Acetyl-CoA. Acetyl adenylate + CoA <=> AMP + Acetyl-CoA (R00236, EC 6.2.1.1). Catalysed by acetyl-CoA synthetase: AUC44_03350, AUC44_13245, AUC44_15235.
* Acetaldehyde <=> Acetate. Acetaldehyde + NAD+ + H2O <=> Acetate + NADH + H+ (R00710, EC 1.2.1.3). Catalysed by aldehyde dehydrogenase (NAD+): AUC44_14275.
* alpha-D-Ribose 1,2-cyclic phosphate 5-phosphate <=> D-Ribose 1,5-bisphosphate. alpha-D-Ribose 1,2-cyclic phosphate 5-phosphate + H2O <=> D-Ribose 1,5-bisphosphate (R10205, EC 3.1.4.55). Catalysed by phosphoribosyl 1,2-cyclic phosphate phosphodiesterase: AUC44_06670.
* Pyruvate <=> (R)-Lactate. (R)-Lactate + 2 Ferricytochrome c <=> Pyruvate + 2 Ferrocytochrome c + 2 H+ (R00197, EC 1.1.2.4). Catalysed by D-lactate dehydrogenase (cytochrome): AUC44_03610.
* Acetyl phosphate <=> Acetate. Acetyl phosphate + H2O <=> Acetate + Orthophosphate (R00317, EC 3.6.1.7). Catalysed by acylphosphatase: AUC44_09245.
* Pyruvate <=> Acetyl-CoA. Pyruvate + CoA + NAD+ <=> Acetyl-CoA + CO2 + NADH + H+ (R00209, EC 1.2.1.104). Catalysed by pyruvate dehydrogenase E1 component subunit alpha: AUC44_12825; pyruvate dehydrogenase E1 component subunit beta: AUC44_12830; pyruvate dehydrogenase E1 component: AUC44_02735; dihydrolipoyl dehydrogenase: AUC44_14960, AUC44_15135; pyruvate dehydrogenase E2 component (dihydrolipoyllysine-residue acetyltransferase): AUC44_02740.
* Pyruvate <=> (S)-Lactate. (S)-Lactate + NAD+ <=> Pyruvate + NADH + H+ (R00703, EC 1.1.1.27). Catalysed by L-lactate dehydrogenase: AUC44_01615.
* Pyruvate <=> L-Cysteine. L-Cysteine + H2O <=> Hydrogen sulfide + Pyruvate + Ammonia (R00782, EC 4.4.1.13). Catalysed by cysteine-S-conjugate beta-lyase: AUC44_10775.
* L-Cystine <=> Thiocysteine. L-Cystine + H2O <=> Pyruvate + Ammonia + Thiocysteine (R02408, EC 4.4.1.13). Catalysed by cysteine-S-conjugate beta-lyase: AUC44_10775.
* L-Cysteate <=> 3-Sulfopyruvate. L-Cysteate + 2-Oxoglutarate <=> 3-Sulfopyruvate + L-Glutamate (R02433, EC 2.6.1.1). Catalysed by aspartate aminotransferase: AUC44_09660; aspartate aminotransferase: AUC44_03910.
* D-Alanine <=> D-Alanyl-D-alanine. ATP + 2 D-Alanine <=> ADP + Orthophosphate + D-Alanyl-D-alanine (R01150, EC 6.3.2.4). Catalysed by D-alanine-D-alanine ligase: AUC44_13185.
* Pyruvate <=> Mercaptopyruvate. Mercaptopyruvate + Thioredoxin <=> Hydrogen sulfide + Pyruvate + Thioredoxin disulfide (R03105, EC 2.8.1.2). Catalysed by thiosulfate/3-mercaptopyruvate sulfurtransferase: AUC44_02990, AUC44_15165.
* 3-Sulfinylpyruvate <=> 3-Sulfino-L-alanine. 3-Sulfino-L-alanine + 2-Oxoglutarate <=> 3-Sulfinylpyruvate + L-Glutamate (R02619, EC 2.6.1.1). Catalysed by aspartate aminotransferase: AUC44_09660; aspartate aminotransferase: AUC44_03910.
* L-Cysteine + [Enzyme]-cysteine <=> [Enzyme]-S-sulfanylcysteine. [Enzyme]-cysteine + L-Cysteine <=> [Enzyme]-S-sulfanylcysteine + L-Alanine (R07460, EC 2.8.1.7). Catalysed by cysteine desulfurase: AUC44_05950.
* Mercaptopyruvate <=> L-Cysteine. L-Cysteine + 2-Oxoglutarate <=> Mercaptopyruvate + Glutamate (R00896, EC 2.6.1.1). Catalysed by aspartate aminotransferase: AUC44_09660; aspartate aminotransferase: AUC44_03910.
* Phosphoenolpyruvate <=> Pyruvate. Nucleoside triphosphate + Pyruvate <=> NDP + Phosphoenolpyruvate (R02320, EC 2.7.1.40). Catalysed by pyruvate kinase: AUC44_00020.
* Oxaloacetate <=> L-Aspartate. L-Aspartate + H2O + Oxygen <=> Oxaloacetate + Ammonia + Hydrogen peroxide (R00357, EC 1.4.3.16). Catalysed by L-aspartate oxidase: AUC44_07695.
* 2-Oxoglutarate <=> Succinyl-CoA. 2-Oxoglutarate + CoA + NAD+ <=> Succinyl-CoA + CO2 + NADH + H+ (R08549, EC 1.2.1.105). Catalysed by 2-oxoglutarate dehydrogenase E1 component: sucA; dihydrolipoyl dehydrogenase: AUC44_14960, AUC44_15135; 2-oxoglutarate dehydrogenase E2 component (dihydrolipoamide succinyltransferase): AUC44_14445.
* D-Glutamate <=> D-Glutamine. D-Glutamine + H2O <=> D-Glutamate + Ammonia (R01579, EC 3.5.1.2). Catalysed by phosphoribosylformylglycinamidine synthase subunit PurQ / glutaminase: AUC44_14370.
* 2-Hydroxy-6-oxoocta-2,4,7-trienoate <=> 3-Vinylcatechol. 3-Vinylcatechol + Oxygen <=> 2-Hydroxy-6-oxoocta-2,4,7-trienoate (R05404, EC 1.13.11.2). Catalysed by catechol 2,3-dioxygenase: AUC44_04020.
* 2-Methylpropanoyl-CoA <=> 2-Methylprop-2-enoyl-CoA. 2-Methylpropanoyl-CoA + Acceptor <=> 2-Methylprop-2-enoyl-CoA + Reduced acceptor (R02661, EC 1.3.8.7). Catalysed by acyl-CoA dehydrogenase: AUC44_06855.
* (S)-3-Hydroxyisobutyrate <=> (S)-Methylmalonate semialdehyde. (S)-3-Hydroxyisobutyrate + NAD+ <=> (S)-Methylmalonate semialdehyde + NADH + H+ (R05066, EC 1.1.1.31). Catalysed by 3-hydroxyisobutyrate dehydrogenase: AUC44_07015.
* (S)-Methylmalonate semialdehyde <=> Methylmalonate. (S)-Methylmalonate semialdehyde + NAD+ + H2O <=> Methylmalonate + NADH + H+ (R03869, EC 1.2.1.3). Catalysed by aldehyde dehydrogenase (NAD+): AUC44_14275.
* 2-Methylpropanoyl-CoA <=> [Dihydrolipoyllysine-residue (2-methylpropanoyl)transferase] S-(2-methylpropanoyl)dihydrolipoyllysine. 2-Methylpropanoyl-CoA + Enzyme N6-(dihydrolipoyl)lysine <=> CoA + [Dihydrolipoyllysine-residue (2-methylpropanoyl)transferase] S-(2-methylpropanoyl)dihydrolipoyllysine (R02662, EC 2.3.1.168). Catalysed by 2-oxoisovalerate dehydrogenase E2 component (dihydrolipoyl transacylase): AUC44_15865.
* 2-Phenylacetamide <=> Phenylacetic acid. 2-Phenylacetamide + H2O <=> Phenylacetic acid + Ammonia (R02540, EC 3.5.1.4). Catalysed by amidase: AUC44_08025.
* (S)-4-Hydroxymandelate <=> 4-Hydroxyphenylglyoxylate. (S)-4-Hydroxymandelate + Oxygen <=> 4-Hydroxyphenylglyoxylate + Hydrogen peroxide (R06633, EC 1.1.3.46). Catalysed by 4-hydroxymandelate oxidase: AUC44_00610.
* Mandelonitrile <=> Prunasin. Prunasin + H2O <=> Mandelonitrile + D-Glucose (R02558, EC 3.2.1.21). Catalysed by beta-glucosidase: AUC44_01295; beta-glucosidase: AUC44_01310, AUC44_14860.
* Prunasin <=> Amygdalin. Prunasin + D-Glucose <=> Amygdalin + H2O (R02985, EC 3.2.1.21). Catalysed by beta-glucosidase: AUC44_01295; beta-glucosidase: AUC44_01310, AUC44_14860.
* Quercetin <=> Isoquercitrin. Isoquercitrin + H2O <=> Quercetin + beta-D-Glucose (R13065, EC 3.2.1.21). Catalysed by beta-glucosidase: AUC44_01295; beta-glucosidase: AUC44_01310, AUC44_14860.
* Itaconate <=> Itaconyl-CoA. ATP + Itaconate + CoA <=> ADP + Orthophosphate + Itaconyl-CoA (R02404, EC 6.2.1.5). Catalysed by succinyl-CoA synthetase alpha subunit: AUC44_07935; succinyl-CoA synthetase beta subunit: sucC.
* Glycerone phosphate <=> Methylglyoxal. Glycerone phosphate <=> Methylglyoxal + Orthophosphate (R01016, EC 4.2.3.3). Catalysed by methylglyoxal synthase: AUC44_14150.
* GTP <=> Guanosine 3'-diphosphate 5'-triphosphate. ATP + GTP <=> AMP + Guanosine 3'-diphosphate 5'-triphosphate (R00429, EC 2.7.6.5). Catalysed by GTP diphosphokinase / guanosine-3',5'-bis(diphosphate) 3'-diphosphatase: AUC44_05345.
* Guanosine 3'-diphosphate 5'-triphosphate <=> Guanosine 3',5'-bis(diphosphate). Guanosine 3'-diphosphate 5'-triphosphate + H2O <=> Guanosine 3',5'-bis(diphosphate) + Orthophosphate (R03409, EC 3.6.1.11, 3.6.1.40). Catalysed by exopolyphosphatase / guanosine-5'-triphosphate,3'-diphosphate pyrophosphatase: AUC44_02565.
* Guanosine 3',5'-bis(diphosphate) <=> GDP. Guanosine 3',5'-bis(diphosphate) + H2O <=> GDP + Diphosphate (R00336, EC 3.1.7.2). Catalysed by GTP diphosphokinase / guanosine-3',5'-bis(diphosphate) 3'-diphosphatase: AUC44_05345.
* GDP <=> GTP. GTP + Pyruvate <=> GDP + Phosphoenolpyruvate (R00430, EC 2.7.1.40). Catalysed by pyruvate kinase: AUC44_00020.
* Guanine <=> GMP. GMP + Diphosphate <=> Guanine + 5-Phospho-alpha-D-ribose 1-diphosphate (R01229, EC 2.4.2.22, 2.4.2.8). Catalysed by hypoxanthine phosphoribosyltransferase: AUC44_06660; xanthine phosphoribosyltransferase: AUC44_02920.
* Xanthine <=> Xanthosine 5'-phosphate. Xanthosine 5'-phosphate + Diphosphate <=> Xanthine + 5-Phospho-alpha-D-ribose 1-diphosphate (R02142, EC 2.4.2.22, 2.4.2.8). Catalysed by hypoxanthine phosphoribosyltransferase: AUC44_06660; xanthine phosphoribosyltransferase: AUC44_02920.
* Xanthosine 5'-phosphate <=> Xanthosine. Xanthosine 5'-phosphate + H2O <=> Xanthosine + Orthophosphate (R02719, EC 3.1.3.5). Catalysed by 5'-nucleotidase: AUC44_04740, AUC44_11605; 5'/3'-nucleotidase: AUC44_00180.
* Xanthosine <=> Xanthine. Xanthosine + Orthophosphate <=> Xanthine + alpha-D-Ribose 1-phosphate (R02297, EC 2.4.2.1). Catalysed by purine-nucleoside phosphorylase: AUC44_04915, AUC44_09120.
* dGTP <=> dGMP. dGTP + H2O <=> dGMP + Diphosphate (R01855, EC 3.6.1.-). Catalysed by XTP/dITP diphosphohydrolase: AUC44_02975.
* dGTP <=> Deoxyguanosine. dGTP + H2O <=> Deoxyguanosine + Triphosphate (R01856, EC 3.1.5.1). Catalysed by dGTPase: AUC44_04245.
* Deoxyguanosine <=> dGMP. dGMP + H2O <=> Deoxyguanosine + Orthophosphate (R01968, EC 3.1.3.5). Catalysed by 5'-nucleotidase: AUC44_04740, AUC44_11605; 5'/3'-nucleotidase: AUC44_00180.
* Deoxyguanosine <=> Guanine. Deoxyguanosine + Orthophosphate <=> Guanine + 2-Deoxy-D-ribose 1-phosphate (R01969, EC 2.4.2.1). Catalysed by purine-nucleoside phosphorylase: AUC44_04915, AUC44_09120.
* Dihydrofolate <=> Folate. Dihydrofolate + NAD+ <=> Folate + NADH + H+ (R02235, EC 1.5.1.3). Catalysed by dihydrofolate reductase: AUC44_15925.
* Folate <=> Tetrahydrofolate. Tetrahydrofolate + 2 NAD+ <=> Folate + 2 NADH + 2 H+ (R00937, EC 1.5.1.3). Catalysed by dihydrofolate reductase: AUC44_15925.
* Tetrahydrofolate <=> 10-Formyltetrahydrofolate. 10-Formyltetrahydrofolate + H2O <=> Formate + Tetrahydrofolate (R00944, EC 3.5.1.10). Catalysed by formyltetrahydrofolate deformylase: AUC44_10115.
* Folinic acid <=> 5,10-Methenyltetrahydrofolate. ATP + Folinic acid + H+ <=> ADP + Orthophosphate + 5,10-Methenyltetrahydrofolate (R02301, EC 6.3.3.2). Catalysed by 5-formyltetrahydrofolate cyclo-ligase: AUC44_12035, AUC44_14610.
* Tetrahydrofolate <=> 10-Formyltetrahydrofolate. L-Methionyl-tRNA + 10-Formyltetrahydrofolate <=> Tetrahydrofolate + N-Formylmethionyl-tRNA (R03940, EC 2.1.2.9). Catalysed by methionyl-tRNA formyltransferase: AUC44_15835.
* Tetrahydrofolate <=> 5,10-Methenyltetrahydrofolate. 5'-Phosphoribosylglycinamide + 5,10-Methenyltetrahydrofolate + H2O <=> 5'-Phosphoribosyl-N-formylglycinamide + Tetrahydrofolate (R04326, EC 2.1.2.2). Catalysed by phosphoribosylglycinamide formyltransferase 1: AUC44_09285.
* Folate <=> Tetrahydrofolate. Tetrahydrofolate + 2 NADP+ <=> Folate + 2 NADPH + 2 H+ (R00940, EC 1.5.1.3). Catalysed by dihydrofolate reductase: AUC44_15925.
* Dihydrofolate <=> Folate. Dihydrofolate + NADP+ <=> Folate + NADPH + H+ (R02236, EC 1.5.1.3). Catalysed by dihydrofolate reductase: AUC44_15925.
* L-Methionine <=> Methanethiol. O-Acetyl-L-homoserine + Methanethiol <=> L-Methionine + Acetate (R00651, EC 2.5.1.49). Catalysed by O-acetylhomoserine (thiol)-lyase: AUC44_10220, AUC44_14075.
* Thiosulfate <=> Sulfite. Thiosulfate + Cyanide ion <=> Sulfite + Thiocyanate (R01931, EC 2.8.1.1). Catalysed by thiosulfate/3-mercaptopyruvate sulfurtransferase: AUC44_02990, AUC44_15165.
* Adenosine <=> Adenine. Adenosine + Orthophosphate <=> Adenine + alpha-D-Ribose 1-phosphate (R01561, EC 2.4.2.1). Catalysed by purine-nucleoside phosphorylase: AUC44_04915, AUC44_09120; purine-nucleoside/S-methyl-5'-thioadenosine phosphorylase / adenosine deaminase: AUC44_01055.
* 3',5'-Cyclic AMP <=> AMP. 3',5'-Cyclic AMP + H2O <=> AMP (R00191, EC 3.1.4.53). Catalysed by 3',5'-cyclic-AMP phosphodiesterase: AUC44_12030.
* dATP <=> dADP. dATP + Pyruvate <=> dADP + Phosphoenolpyruvate (R01138, EC 2.7.1.40). Catalysed by pyruvate kinase: AUC44_00020.
* dADP <=> dAMP. ATP + dAMP <=> ADP + dADP (R01547, EC 2.7.4.3). Catalysed by adenylate kinase: AUC44_12990.
* dAMP <=> Deoxyadenosine. dAMP + H2O <=> Deoxyadenosine + Orthophosphate (R02088, EC 3.1.3.5). Catalysed by 5'-nucleotidase: AUC44_04740, AUC44_11605; 5'/3'-nucleotidase: AUC44_00180.
* Deoxyadenosine <=> Adenine. Deoxyadenosine + Orthophosphate <=> Adenine + 2-Deoxy-D-ribose 1-phosphate (R02557, EC 2.4.2.1). Catalysed by purine-nucleoside phosphorylase: AUC44_04915, AUC44_09120.
* dAMP <=> Deoxyadenosine. ATP + Deoxyadenosine <=> ADP + dAMP (R02089, EC 2.7.1.76). Catalysed by deoxyadenosine/deoxycytidine kinase: AUC44_14510.
* Methanesulfonic acid <=> Sulfite. Methanesulfonic acid + Reduced FMN + Oxygen <=> FMN + Sulfite + H2O + Formaldehyde (R10206, EC 1.14.14.34, 1.14.14.5). Catalysed by alkanesulfonate monooxygenase: AUC44_05845.
* Cob(I)yrinate a,c diamide <=> Adenosyl cobyrinate a,c diamide. Cob(I)yrinate a,c diamide + ATP <=> Adenosyl cobyrinate a,c diamide + Triphosphate (R05220, EC 2.5.1.17). Catalysed by cob(I)alamin adenosyltransferase: AUC44_08625.
* Hypoxanthine <=> Adenine. Adenine + H2O <=> Hypoxanthine + Ammonia (R01244, EC 3.5.4.2). Catalysed by adenine deaminase: AUC44_03195.
* Hypoxanthine <=> Deoxyinosine. Deoxyinosine + Orthophosphate <=> Hypoxanthine + 2-Deoxy-D-ribose 1-phosphate (R02748, EC 2.4.2.1). Catalysed by purine-nucleoside phosphorylase: AUC44_04915, AUC44_09120.
* IMP <=> Hypoxanthine. IMP + Diphosphate <=> Hypoxanthine + 5-Phospho-alpha-D-ribose 1-diphosphate (R01132, EC 2.4.2.8). Catalysed by hypoxanthine phosphoribosyltransferase: AUC44_06660.
* Dimethylallyl diphosphate <=> tRNA containing 6-isopentenyladenosine. Dimethylallyl diphosphate + tRNA adenine <=> Diphosphate + tRNA containing 6-isopentenyladenosine (R01122, EC 2.5.1.75). Catalysed by tRNA dimethylallyltransferase: AUC44_07300.
* 3-Methyl-2-oxobutanoic acid <=> L-Valine. L-Valine + H2O + NAD+ <=> 3-Methyl-2-oxobutanoic acid + Ammonia + NADH + H+ (R01434, EC 1.4.1.9). Catalysed by leucine dehydrogenase: AUC44_00140.
* 3-Methyl-2-oxobutanoic acid <=> [Dihydrolipoyllysine-residue (2-methylpropanoyl)transferase] S-(2-methylpropanoyl)dihydrolipoyllysine. 3-Methyl-2-oxobutanoic acid + Enzyme N6-(lipoyl)lysine <=> [Dihydrolipoyllysine-residue (2-methylpropanoyl)transferase] S-(2-methylpropanoyl)dihydrolipoyllysine + CO2 (R01701, EC 1.2.4.4). Catalysed by 2-oxoisovalerate dehydrogenase E1 component subunit alpha: AUC44_15880; 2-oxoisovalerate dehydrogenase E1 component subunit beta: AUC44_15875.
* 2-Oxobutanoate <=> 2-(alpha-Hydroxypropyl)thiamine diphosphate. 2-Oxobutanoate + Thiamin diphosphate <=> 2-(alpha-Hydroxypropyl)thiamine diphosphate + CO2 (R10996, EC 1.2.4.4). Catalysed by 2-oxoisovalerate dehydrogenase E1 component subunit alpha: AUC44_15880; 2-oxoisovalerate dehydrogenase E1 component subunit beta: AUC44_15875.
* 2-(alpha-Hydroxypropyl)thiamine diphosphate <=> Enzyme N6-(S-propyldihydrolipoyl)lysine. 2-(alpha-Hydroxypropyl)thiamine diphosphate + Enzyme N6-(lipoyl)lysine <=> Enzyme N6-(S-propyldihydrolipoyl)lysine + Thiamin diphosphate (R10997, EC 1.2.4.4). Catalysed by 2-oxoisovalerate dehydrogenase E1 component subunit alpha: AUC44_15880; 2-oxoisovalerate dehydrogenase E1 component subunit beta: AUC44_15875.
* (S)-3-Methyl-2-oxopentanoic acid <=> L-Isoleucine. L-Isoleucine + NAD+ + H2O <=> (S)-3-Methyl-2-oxopentanoic acid + Ammonia + NADH + H+ (R02196, EC 1.4.1.9). Catalysed by leucine dehydrogenase: AUC44_00140.
* (S)-3-Methyl-2-oxopentanoic acid <=> [Dihydrolipoyllysine-residue (2-methylpropanoyl)transferase] S-(2-methylbutanoyl)dihydrolipoyllysine. (S)-3-Methyl-2-oxopentanoic acid + Enzyme N6-(lipoyl)lysine <=> [Dihydrolipoyllysine-residue (2-methylpropanoyl)transferase] S-(2-methylbutanoyl)dihydrolipoyllysine + CO2 (R04225, EC 1.2.4.4). Catalysed by 2-oxoisovalerate dehydrogenase E1 component subunit alpha: AUC44_15880; 2-oxoisovalerate dehydrogenase E1 component subunit beta: AUC44_15875.
* (S)-2-Methylbutanoyl-CoA <=> [Dihydrolipoyllysine-residue (2-methylpropanoyl)transferase] S-(2-methylbutanoyl)dihydrolipoyllysine. (S)-2-Methylbutanoyl-CoA + Enzyme N6-(dihydrolipoyl)lysine <=> CoA + [Dihydrolipoyllysine-residue (2-methylpropanoyl)transferase] S-(2-methylbutanoyl)dihydrolipoyllysine (R03174, EC 2.3.1.168). Catalysed by 2-oxoisovalerate dehydrogenase E2 component (dihydrolipoyl transacylase): AUC44_15865.
* alpha-D-Glucose <=> D-Fructose (R00878, EC 5.3.1.5). Catalysed by xylose isomerase: AUC44_01350.
* D-Fructose <=> D-Fructose 6-phosphate. ATP + D-Fructose <=> ADP + D-Fructose 6-phosphate (R00760, EC 2.7.1.4). Catalysed by fructokinase: AUC44_05205.
* D-Fructose 1-phosphate <=> Glycerone phosphate. D-Fructose 1-phosphate <=> Glycerone phosphate + D-Glyceraldehyde (R02568, EC 4.1.2.13). Catalysed by fructose-bisphosphate aldolase, class II: kbaY.
* alpha-D-Glucose <=> beta-D-Glucose (R01602, EC 5.1.3.3). Catalysed by aldose 1-epimerase: AUC44_01355, AUC44_02055.
* beta-D-Glucose <=> beta-D-Glucose 6-phosphate. ATP + beta-D-Glucose <=> ADP + beta-D-Glucose 6-phosphate (R01600, EC 2.7.1.2). Catalysed by glucokinase: AUC44_00680.
* beta-D-Glucose <=> beta-D-Glucose 6-phosphate. Polyphosphate + beta-D-Glucose <=> Polyphosphate + beta-D-Glucose 6-phosphate (R02187, EC 2.7.1.63). Catalysed by polyphosphate glucokinase: AUC44_06535.
* CTP <=> CMP. CTP + H2O <=> CMP + Diphosphate (R00515, EC 3.6.1.-). Catalysed by nucleoside triphosphate pyrophosphatase: AUC44_06450.
* CMP <=> Cytidine. CMP + H2O <=> Cytidine + Orthophosphate (R00511, EC 3.1.3.5). Catalysed by 5'-nucleotidase: AUC44_04740, AUC44_11605; 5'/3'-nucleotidase: AUC44_00180.
* Cytidine <=> Uridine. Cytidine + H2O <=> Uridine + Ammonia (R01878, EC 3.5.4.5). Catalysed by cytidine deaminase: AUC44_08485.
* Uracil <=> Pseudouridine 5'-phosphate. Uracil + D-Ribose 5-phosphate <=> Pseudouridine 5'-phosphate + H2O (R01055, EC 4.2.1.70). Catalysed by pseudouridylate synthase: AUC44_14930.
* Cytidine <=> Cytosine. Cytidine + Orthophosphate <=> Cytosine + alpha-D-Ribose 1-phosphate (R02296, EC 2.4.2.2). Catalysed by pyrimidine-nucleoside phosphorylase: deoA.
* CMP <=> Cytidine. ATP + Cytidine <=> ADP + CMP (R00513, EC 2.7.1.48). Catalysed by uridine kinase: AUC44_00145.
* CMP <=> Cytidine. UTP + Cytidine <=> UDP + CMP (R00516). Catalysed by uridine kinase: AUC44_00145.
* CMP <=> Cytidine. GTP + Cytidine <=> GDP + CMP (R00517, EC 2.7.1.48). Catalysed by uridine kinase: AUC44_00145.
* CMP <=> Cytidine. dATP + Cytidine <=> dADP + CMP (R01548). Catalysed by uridine kinase: AUC44_00145.
* CMP <=> Cytidine. dGTP + Cytidine <=> dGDP + CMP (R02091). Catalysed by uridine kinase: AUC44_00145.
* CMP <=> Cytidine. dCTP + Cytidine <=> dCDP + CMP (R02371). Catalysed by uridine kinase: AUC44_00145.
* CMP <=> Cytidine. dUTP + Cytidine <=> dUDP + CMP (R02372). Catalysed by uridine kinase: AUC44_00145.
* CDP <=> CMP. ATP + CMP <=> ADP + CDP (R00512, EC 2.7.4.25). Catalysed by CMP/dCMP kinase: AUC44_01550.
* dUDP <=> dUMP. ATP + dUMP <=> ADP + dUDP (R02098, EC 2.7.4.9). Catalysed by dTMP kinase: AUC44_06145.
* dUMP <=> dCMP. dCMP + H2O <=> dUMP + Ammonia (R01663, EC 3.5.4.12). Catalysed by dCMP deaminase: AUC44_15930.
* L-Lysine <=> (3S)-3,6-Diaminohexanoate (R00461, EC 5.4.3.2). Catalysed by lysine 2,3-aminomutase: AUC44_04390.
* L-Serine <=> Dehydroalanine. L-Serine <=> Dehydroalanine + H2O (R00590, EC 4.3.1.17). Catalysed by L-serine dehydratase: AUC44_08290, AUC44_08345.
* L-Serine <=> 5,10-Methylenetetrahydromethanopterin. L-Serine + 5,6,7,8-Tetrahydromethanopterin <=> 5,10-Methylenetetrahydromethanopterin + Glycine + H2O (R09099, EC 2.1.2.1). Catalysed by glycine hydroxymethyltransferase: glyA.
* Chitobiose <=> N-Acetyl-D-glucosamine. Chitobiose + H2O <=> 2 N-Acetyl-D-glucosamine (R00022, EC 3.2.1.52). Catalysed by beta-N-acetylhexosaminidase: AUC44_06985; hexosaminidase: AUC44_06970.
* Uroporphyrinogen I <=> Coproporphyrinogen I. Uroporphyrinogen I <=> Coproporphyrinogen I + 4 CO2 (R04972, EC 4.1.1.37). Catalysed by uroporphyrinogen decarboxylase: AUC44_08980.
* Protoporphyrin <=> Magnesium protoporphyrin. ATP + Protoporphyrin + Magnesium cation + H2O <=> ADP + Orthophosphate + Magnesium protoporphyrin + 2 H+ (R03877, EC 6.6.1.1). Catalysed by magnesium chelatase subunit I: AUC44_12805.
* Heme <=> Heme O. Heme + H2O + trans,trans-Farnesyl diphosphate <=> Heme O + Diphosphate (R07411, EC 2.5.1.141). Catalysed by heme o synthase: AUC44_14665.
* Heme O <=> Heme A. Heme O + H2O + 2 Acceptor <=> Heme A + 2 Reduced acceptor (R07412, EC 1.17.99.9). Catalysed by heme a synthase: AUC44_14660.
* Hydroxyproline <=> L-1-Pyrroline-3-hydroxy-5-carboxylate. Hydroxyproline + NAD+ <=> L-1-Pyrroline-3-hydroxy-5-carboxylate + NADH + H+ (R03291, EC 1.5.1.2). Catalysed by pyrroline-5-carboxylate reductase: AUC44_06415.
* Hydroxyproline <=> L-1-Pyrroline-3-hydroxy-5-carboxylate. Hydroxyproline + NADP+ <=> L-1-Pyrroline-3-hydroxy-5-carboxylate + NADPH + H+ (R03293, EC 1.5.1.2). Catalysed by pyrroline-5-carboxylate reductase: AUC44_06415.
* alpha-D-Ribose 1-phosphate <=> D-Ribose 5-phosphate (R01057, EC 5.4.2.2, 5.4.2.7). Catalysed by phosphoglucomutase: AUC44_03135; phosphopentomutase: AUC44_13545.
* UMP <=> UTP. UTP + H2O <=> UMP + Diphosphate (R00662, EC 3.6.1.-). Catalysed by nucleoside triphosphate pyrophosphatase: AUC44_06450.
* UMP <=> Uridine. UMP + H2O <=> Uridine + Orthophosphate (R00963, EC 3.1.3.5). Catalysed by 5'-nucleotidase: AUC44_04740, AUC44_11605; 5'/3'-nucleotidase: AUC44_00180.
* UMP <=> Uracil. UMP + Diphosphate <=> Uracil + 5-Phospho-alpha-D-ribose 1-diphosphate (R00966, EC 2.4.2.9). Catalysed by uracil phosphoribosyltransferase: upp (AUC44_07085); pyrimidine operon attenuation protein / uracil phosphoribosyltransferase: AUC44_12145.
* UMP <=> Uridine. UTP + Uridine <=> UDP + UMP (R00967). Catalysed by uridine kinase: AUC44_00145.
* UMP <=> Uridine. GTP + Uridine <=> GDP + UMP (R00968, EC 2.7.1.48). Catalysed by uridine kinase: AUC44_00145.
* UMP <=> Uridine. ITP + Uridine <=> IDP + UMP (R00970). Catalysed by uridine kinase: AUC44_00145.
* UMP <=> Uridine. dGTP + Uridine <=> dGDP + UMP (R01880). Catalysed by uridine kinase: AUC44_00145.
* UMP <=> Uridine. dTTP + Uridine <=> dTDP + UMP (R02097). Catalysed by uridine kinase: AUC44_00145.
* UMP <=> Uridine. dCTP + Uridine <=> dCDP + UMP (R02327). Catalysed by uridine kinase: AUC44_00145.
* UMP <=> Uridine. dUTP + Uridine <=> dUDP + UMP (R02332). Catalysed by uridine kinase: AUC44_00145.
* Thiamin diphosphate <=> Thiamin triphosphate. Thiamin diphosphate + ADP <=> Thiamin triphosphate + AMP (R11319, EC 2.7.4.3). Catalysed by adenylate kinase: AUC44_12990.
* Inositol 1-phosphate <=> myo-Inositol. Inositol 1-phosphate + H2O <=> myo-Inositol + Orthophosphate (R01185, EC 3.1.3.25). Catalysed by myo-inositol-1(or 4)-monophosphatase: AUC44_11010.
* Menaquinone <=> Menaquinol. Menaquinone + H+ + NADH <=> Menaquinol + NAD+ (R02964, EC 1.6.5.2). Catalysed by NAD(P)H dehydrogenase (quinone): AUC44_03125; NAD(P)H dehydrogenase (quinone): AUC44_07920.
* 2-Polyprenyl-6-methoxy-1,4-benzoquinone <=> 2-Polyprenyl-3-methyl-6-methoxy-1,4-benzoquinone. 2-Polyprenyl-6-methoxy-1,4-benzoquinone + S-Adenosyl-L-methionine <=> 2-Polyprenyl-3-methyl-6-methoxy-1,4-benzoquinone + S-Adenosyl-L-homocysteine (R08774). Catalysed by demethylmenaquinone methyltransferase / 2-methoxy-6-polyprenyl-1,4-benzoquinol methylase: AUC44_00920.
* meso-2,6-Diaminoheptanedioate <=> UDP-N-acetylmuramoyl-L-alanyl-gamma-D-glutamyl-meso-2,6-diaminopimelate. ATP + UDP-N-acetylmuramoyl-L-alanyl-D-glutamate + meso-2,6-Diaminoheptanedioate <=> ADP + Orthophosphate + UDP-N-acetylmuramoyl-L-alanyl-gamma-D-glutamyl-meso-2,6-diaminopimelate (R02788, EC 6.3.2.13). Catalysed by UDP-N-acetylmuramoyl-L-alanyl-D-glutamate--2,6-diaminopimelate ligase: AUC44_14520.
* UDP-N-acetylmuramoyl-L-alanyl-gamma-D-glutamyl-meso-2,6-diaminopimelate <=> UDP-N-acetylmuramoyl-L-alanyl-D-glutamyl-6-carboxy-L-lysyl-D-alanyl-D-alanine. ATP + UDP-N-acetylmuramoyl-L-alanyl-gamma-D-glutamyl-meso-2,6-diaminopimelate + D-Alanyl-D-alanine <=> ADP + Orthophosphate + UDP-N-acetylmuramoyl-L-alanyl-D-glutamyl-6-carboxy-L-lysyl-D-alanyl-D-alanine (R04617, EC 6.3.2.10). Catalysed by UDP-N-acetylmuramoyl-tripeptide--D-alanyl-D-alanine ligase: AUC44_11610.
* UDP-N-acetylmuramoyl-L-alanyl-D-glutamyl-6-carboxy-L-lysyl-D-alanyl-D-alanine <=> Undecaprenyl-diphospho-N-acetylmuramoyl-L-alanyl-D-glutamyl-meso-2,6-diaminopimeloyl-D-alanyl-D-alanine. UDP-N-acetylmuramoyl-L-alanyl-D-glutamyl-6-carboxy-L-lysyl-D-alanyl-D-alanine + di-trans,poly-cis-Undecaprenyl phosphate <=> UMP + Undecaprenyl-diphospho-N-acetylmuramoyl-L-alanyl-D-glutamyl-meso-2,6-diaminopimeloyl-D-alanyl-D-alanine (R05630, EC 2.7.8.13). Catalysed by phospho-N-acetylmuramoyl-pentapeptide-transferase: mraY (AUC44_05390).
* Undecaprenyl-diphospho-N-acetylmuramoyl-L-alanyl-D-glutamyl-meso-2,6-diaminopimeloyl-D-alanyl-D-alanine <=> Undecaprenyl-diphospho-N-acetylmuramoyl-(N-acetylglucosamine)-L-alanyl-D-glutamyl-meso-2,6-diaminopimeloyl-D-alanyl-D-alanine. Undecaprenyl-diphospho-N-acetylmuramoyl-L-alanyl-D-glutamyl-meso-2,6-diaminopimeloyl-D-alanyl-D-alanine + UDP-N-acetyl-alpha-D-glucosamine <=> Undecaprenyl-diphospho-N-acetylmuramoyl-(N-acetylglucosamine)-L-alanyl-D-glutamyl-meso-2,6-diaminopimeloyl-D-alanyl-D-alanine + UDP (R05032, EC 2.4.1.227). Catalysed by UDP-N-acetylglucosamine--N-acetylmuramyl-(pentapeptide) pyrophosphoryl-undecaprenol N-acetylglucosamine transferase: AUC44_09675.
* Sucrose <=> D-Glucose + D-Fructose. Sucrose + H2O <=> D-Fructose + D-Glucose (R00801, EC 3.2.1.20). Catalysed by alpha-glucosidase: AUC44_01500, AUC44_07435, AUC44_10745.
* D-Glucose <=> Sucrose. D-Glucose + Levan <=> Sucrose + Levan (R05140, EC 2.4.1.10). Catalysed by levansucrase: AUC44_09710.
* Sucrose <=> D-Fructose. Sucrose + Amylose <=> D-Fructose + Amylose (R01823, EC 2.4.1.4). Catalysed by amylosucrase: AUC44_02855.
* Cellobiose <=> D-Glucose. Cellobiose + H2O <=> 2 D-Glucose (R00306, EC 3.2.1.21). Catalysed by beta-glucosidase: AUC44_01295; beta-glucosidase: AUC44_01310, AUC44_14860.
* Cellodextrin <=> Cellobiose. Cellodextrin + (n-2) H2O <=> (n-2) D-Glucose + Cellobiose (R02887, EC 3.2.1.21). Catalysed by beta-glucosidase: AUC44_01295; beta-glucosidase: AUC44_01310, AUC44_14860.
* beta-D-Glucoside <=> D-Glucose. beta-D-Glucoside + H2O <=> D-Glucose + ROH (R03527, EC 3.2.1.21). Catalysed by beta-glucosidase: AUC44_01295; beta-glucosidase: AUC44_01310, AUC44_14860.
* D-Glucuronolactone <=> D-Glucarate. D-Glucuronolactone + NAD+ + 2 H2O <=> D-Glucarate + NADH + H+ (R02957, EC 1.2.1.3). Catalysed by aldehyde dehydrogenase (NAD+): AUC44_14275.
* Indole-3-acetaldehyde <=> Indole-3-acetate. Indole-3-acetaldehyde + NAD+ + H2O <=> Indole-3-acetate + NADH + H+ (R02678, EC 1.2.1.3). Catalysed by aldehyde dehydrogenase (NAD+): AUC44_14275.
* (Indol-3-yl)acetamide <=> Indole-3-acetate. (Indol-3-yl)acetamide + H2O <=> Indole-3-acetate + Ammonia (R03096, EC 3.5.1.4). Catalysed by amidase: AUC44_08025.
* Formylanthranilate <=> Anthranilate. Formylanthranilate + H2O <=> Formate + Anthranilate (R00988, EC 3.5.1.9). Catalysed by arylformamidase: AUC44_05460.
* 3-Hydroxyanthranilate <=> Cinnavalininate. 2 3-Hydroxyanthranilate + 4 Oxygen <=> Cinnavalininate + 2 Superoxide + 2 Hydrogen peroxide + 2 H+ (R02670, EC 1.11.1.6). Catalysed by catalase: AUC44_03675.
* Nicotinate D-ribonucleotide <=> Nicotinate. Nicotinate D-ribonucleotide + Diphosphate + ADP + Orthophosphate <=> Nicotinate + 5-Phospho-alpha-D-ribose 1-diphosphate + ATP + H2O + H+ (R01724, EC 6.3.4.21). Catalysed by nicotinate phosphoribosyltransferase: AUC44_10420.
* Nicotinate D-ribonucleotide <=> Deamino-NAD+. Deamino-NAD+ + H2O <=> AMP + Nicotinate D-ribonucleotide (R03004, EC 3.6.1.22). Catalysed by NAD+ diphosphatase: AUC44_08210.
* Nicotinate D-ribonucleotide <=> Nicotinate D-ribonucleoside. Nicotinate D-ribonucleotide + H2O <=> Nicotinate D-ribonucleoside + Orthophosphate (R03346, EC 3.1.3.5). Catalysed by 5'-nucleotidase: AUC44_04740, AUC44_11605; 5'/3'-nucleotidase: AUC44_00180.
* Nicotinate D-ribonucleoside <=> Nicotinate. Nicotinate D-ribonucleoside + Orthophosphate <=> Nicotinate + alpha-D-Ribose 1-phosphate + H+ (R02295, EC 2.4.2.1). Catalysed by purine-nucleoside phosphorylase: AUC44_04915, AUC44_09120.
* NAD+ <=> Nicotinamide. NAD+ + Histone N6-acetyl-L-lysine + H2O <=> Nicotinamide + Histone-L-lysine + O-Acetyl-ADP-ribose + H+ (R10633, EC 2.3.1.286). Catalysed by NAD-dependent protein deacetylase/lipoamidase: AUC44_14120.
* NAD+ <=> Nicotinamide. NAD+ + Protein N6-acetyl-L-lysine + H2O <=> Nicotinamide + Protein lysine + O-Acetyl-ADP-ribose + H+ (R10634, EC 2.3.1.286). Catalysed by NAD-dependent protein deacetylase/lipoamidase: AUC44_14120.
* dGDP <=> dGTP. dGTP + Pyruvate <=> dGDP + Phosphoenolpyruvate (R01858, EC 2.7.1.40). Catalysed by pyruvate kinase: AUC44_00020.
* dGDP <=> dGMP. ATP + dGMP <=> ADP + dGDP (R02090, EC 2.7.4.8). Catalysed by guanylate kinase: AUC44_15155.
* dCDP <=> dCMP. ATP + dCMP <=> ADP + dCDP (R01665, EC 2.7.4.25). Catalysed by CMP/dCMP kinase: AUC44_01550.
* 4-Methyl-2-oxopentanoate <=> L-Leucine. L-Leucine + H2O + NAD+ <=> 4-Methyl-2-oxopentanoate + Ammonia + NADH + H+ (R01088, EC 1.4.1.9). Catalysed by leucine dehydrogenase: AUC44_00140.
* Links Enzyme N6-(lipoyl)lysine + 4-Methyl-2-oxopentanoate and [Dihydrolipoyllysine-residue (2-methylpropanoyl)transferase] S-(3-methylbutanoyl)dihydrolipoyllysine. 4-Methyl-2-oxopentanoate + Enzyme N6-(lipoyl)lysine <=> [Dihydrolipoyllysine-residue (2-methylpropanoyl)transferase] S-(3-methylbutanoyl)dihydrolipoyllysine + CO2 (R01702, EC 1.2.4.4). Catalysed by 2-oxoisovalerate dehydrogenase E1 component subunit alpha: AUC44_15880; 2-oxoisovalerate dehydrogenase E1 component subunit beta: AUC44_15875.
* L-Alanine <=> Pyruvate. L-Alanine + NAD+ + H2O <=> Pyruvate + Ammonia + NADH + H+ (R00396, EC 1.4.1.1). Catalysed by alanine dehydrogenase: AUC44_12110.
* L-Alanine <=> D-Alanine (R00401, EC 5.1.1.1). Catalysed by alanine racemase: alr (AUC44_09570).
* 2,3-Dihydroxytoluene <=> 2-Hydroxy-6-keto-2,4-heptadienoate. 2,3-Dihydroxytoluene + Oxygen <=> 2-Hydroxy-6-keto-2,4-heptadienoate (R04089, EC 1.13.11.2). Catalysed by catechol 2,3-dioxygenase: AUC44_04020.
* Formate <=> CO2. Formate + NAD+ <=> H+ + CO2 + NADH (R00519, EC 1.17.1.9). Catalysed by formate dehydrogenase major subunit: AUC44_07245.
* N(omega)-Hydroxyarginine <=> Nitric oxide. 2 N(omega)-Hydroxyarginine + Reduced flavodoxin + 2 Oxygen <=> 2 L-Citrulline + 2 Nitric oxide + Oxidized flavodoxin + 2 H2O (R11713, EC 1.14.14.47). Catalysed by nitric-oxide synthase, bacterial: AUC44_00625.
* 4-Guanidinobutanamide <=> 4-Guanidinobutanoate. 4-Guanidinobutanamide + H2O <=> 4-Guanidinobutanoate + Ammonia (R03180, EC 3.5.1.4). Catalysed by amidase: AUC44_08025.
* L-Arginine <=> N(omega)-Hydroxyarginine. 2 L-Arginine + 2 Reduced flavodoxin + 2 Oxygen <=> 2 N(omega)-Hydroxyarginine + 2 Oxidized flavodoxin + 2 H2O (R11712, EC 1.14.14.47). Catalysed by nitric-oxide synthase, bacterial: AUC44_00625.
* L-Citrulline <=> L-Arginine. 2 L-Arginine + 3 Reduced flavodoxin + 4 Oxygen <=> 2 L-Citrulline + 2 Nitric oxide + 3 Oxidized flavodoxin + 4 H2O (R11711, EC 1.14.14.47). Catalysed by nitric-oxide synthase, bacterial: AUC44_00625.
* Indole <=> L-Tryptophan. L-Serine + Indole <=> L-Tryptophan + H2O (R00674, EC 4.2.1.20). Catalysed by tryptophan synthase alpha chain: AUC44_07970; tryptophan synthase beta chain: AUC44_07975.
* Pyridoxamine phosphate <=> Pyridoxamine. ATP + Pyridoxamine <=> ADP + Pyridoxamine phosphate (R02493, EC 2.7.1.35). Catalysed by pyridoxine kinase: AUC44_02560.
* D-Gluconic acid <=> D-Glucono-1,5-lactone. D-Glucono-1,5-lactone + H2O <=> D-Gluconic acid (R01519, EC 3.1.1.17). Catalysed by gluconolactonase: AUC44_14435.
* D-Gluconic acid <=> 6-Phospho-D-gluconate. ATP + D-Gluconic acid <=> ADP + 6-Phospho-D-gluconate (R01737, EC 2.7.1.12). Catalysed by gluconokinase: AUC44_10240.
